One subsystem of Path2Models BMID000000142594, a genome-scale metabolic model of Pseudomonas aeruginosa B136-33: 19 reactions and 16 genes.
The model assigns no subsystems; reactions are grouped by the KEGG pathway of their KEGG reaction, so a group may be only a fragment of its pathway. Arrows are two-way because the pipeline did not curate directions.

1. D-glycero-beta-D-manno-heptose-7-phosphate aldose-ketose-isomerase, EC 5.3.1.28
   sedoheptulose 7-phosphate(2-) <-> D-glycero-beta-D-manno-heptose 7-phosphate  (intracellular)
   Genes: G655_22755

2. ATP:D-glycero-beta-D-manno-heptose 7-phosphate 1-phosphotransferase, EC 2.7.1.167
   H(+) + D-glycero-beta-D-manno-heptose 1,7-bisphosphate + ADP <-> D-glycero-beta-D-manno-heptose 7-phosphate + ATP  (intracellular)
   Genes: G655_26330

3. D-glycero-beta-D-manno-heptose 1,7-bisphosphate 7-phosphohydrolase, EC 3.1.3.82
   D-glycero-beta-D-manno-heptose 1,7-bisphosphate + H2O <-> D-glycero-beta-D-manno-heptose 1-phosphate + phosphate  (intracellular)
   Genes: G655_00030

4. ATP:D-glycero-beta-D-manno-heptose 1-phosphate adenylyltransferase, EC 2.7.7.70
   H(+) + D-glycero-beta-D-manno-heptose 1-phosphate + ATP <-> diphosphate(3-) + ADP-D-glycero-D-manno-heptose(2-)  (intracellular)
   Genes: G655_26330

5. ADP-D-glycero-D-manno-heptose 6-epimerase, EC 5.1.3.20
   ADP-D-glycero-D-manno-heptose(2-) <-> ADP-L-glycero-beta-D-manno-heptose  (intracellular)
   Genes: G655_08075

6. CTP:3-deoxy-D-manno-octulosonate cytidylyltransferase, EC 2.7.7.38
   H(+) + diphosphate(3-) + CMP-3-deoxy-D-manno-octulosonate <-> CTP(3-) + 3-deoxy-D-manno-octulosonate  (intracellular)
   Genes: G655_09895

7. 3-Deoxy-D-manno-octulosonate-8-phosphate 8-phosphohydrolase, EC 3.1.3.45
   phosphate + 3-deoxy-D-manno-octulosonate <-> 8-phosphonato-3-deoxy-D-manno-oct-2-ulosonate(3-) + H2O  (intracellular)
   Genes: G655_22920

8. phosphoenolpyruvate:D-arabinose-5-phosphate C-(1-carboxyvinyl)transferase (phosphate-hydrolysing, 2-carboxy-2-oxoethyl-forming), EC 2.5.1.55, 4.1.2.16
   D-arabinose 5-phosphate + H2O + phosphoenolpyruvate <-> 8-phosphonato-3-deoxy-D-manno-oct-2-ulosonate(3-) + phosphate  (intracellular)
   Genes: G655_06615

9. R05146, EC 2.3.1.-
   (KDO)2-(lauroyl)-lipid IVA + holo-[acyl-carrier protein] <-> a dodecanoyl-[acp] + (KDO)2-lipid IVA  (intracellular)
   Genes: G655_00055 or G655_08590

10. CMP-3-deoxy-D-manno-oct-2-ulosonate:(KDO)-lipid IVA 3-deoxy-D-manno-oct-2-ulosonate transferase, EC 2.4.99.13
   H(+) + CMP + (KDO)2-lipid IVA <-> (KDO)-lipid IVA + CMP-3-deoxy-D-manno-octulosonate  (intracellular)
   Genes: G655_26290

11. CMP-3-deoxy-D-manno-oct-2-ulosonate:lipid IVA 3-deoxy-D-manno-oct-2-ulosonate transferase, EC 2.4.99.12
   H(+) + (KDO)-lipid IVA + CMP <-> lipid IVA(4-) + CMP-3-deoxy-D-manno-octulosonate  (intracellular)
   Genes: G655_26290

12. ATP:2,3,2',3'-tetrakis(3-hydroxytetradecanoyl)-D-glucosaminyl-beta-D-1,6-glucosaminyl-alpha-phosphate 4-O'-phosphotransferase, EC 2.7.1.130
   H(+) + lipid IVA(4-) + ADP <-> lipid A disaccharide + ATP  (intracellular)
   Genes: G655_09885

13. UDP-2,3-bis(3-hydroxytetradecanoyl)glucosamine:2,3-bis-(3-hydroxytetradecanoyl)-alpha-D-glucosaminyl-1-phosphate 2,3-bis(3-hydroxytetradecanoyl)-glucosaminyltransferase, EC 2.4.1.182
   H(+) + lipid A disaccharide + UDP <-> UDP-2,3-bis(3-hydroxytetradecanoyl)-D-glucosamine(2-) + lipid X(2-)  (intracellular)
   Genes: G655_06580

14. UDP-2,3-bis[(3R)-3-hydroxymyristoyl]-alpha-D-glucosamine 2,3-bis[(3R)-3-hydroxymyristoyl]-beta-D-glucosaminyl 1-phosphate phosphohydrolase, EC 3.6.1.54
   2 H(+) + lipid X(2-) + UMP(2-) <-> UDP-2,3-bis(3-hydroxytetradecanoyl)-D-glucosamine(2-) + H2O  (intracellular)
   Genes: G655_16205

15. (3R)-3-hydroxymyristoyl-[acyl-carrier protein]:UDP-3-O-[(3R)-3-hydroxymyristoyl]-alpha-D-glucosamine N-acetyltransferase, EC 2.3.1.191
   UDP-2,3-bis(3-hydroxytetradecanoyl)-D-glucosamine(2-) + holo-[acyl-carrier protein] <-> (3R)-3-Hydroxytetradecanoyl-[acyl-carrier protein] + UDP-3-O-[(3R)-3-hydroxytetradecanoyl]-D-glucosamine(1-)  (intracellular)
   Genes: G655_06565

16. (R)-3-Hydroxytetradecanoly-[acyl-carrier-protein]:UDP-N-acetyl-glucosamine 3-O-(3-hydroxytetradecanoyl)transferase, EC 2.3.1.129
   UDP-3-O-[(3R)-3-hydroxytetradecanoyl]-N-acetyl-alpha-D-glucosamine + holo-[acyl-carrier protein] <-> (3R)-3-Hydroxytetradecanoyl-[acyl-carrier protein] + UDP-N-acetyl-alpha-D-glucosamine(2-)  (intracellular)
   Genes: G655_06575

17. UDP-3-O-[(3R)-3-hydroxymyristoyl]-N-acetylglucosamine amidohydrolase, EC 3.5.1.108
   H2O + UDP-3-O-[(3R)-3-hydroxytetradecanoyl]-N-acetyl-alpha-D-glucosamine <-> UDP-3-O-[(3R)-3-hydroxytetradecanoyl]-D-glucosamine(1-) + acetate  (intracellular)
   Genes: G655_22660

18. D-glycero-alpha-D-manno-heptose 1,7-bisphosphate 7-phosphohydrolase, EC 3.1.3.83
   H2O + D-glycero-alpha-D-manno-heptose 1,7-bisphosphate <-> D-glycero-alpha-D-manno-heptose 1-phosphate + phosphate  (intracellular)
   Genes: G655_00030

19. D-glycero-alpha-D-manno-heptose 7-phosphate aldose-ketose-isomerase, EC 5.3.1.28
   sedoheptulose 7-phosphate(2-) <-> D-glycero-alpha-D-manno-heptose 7-phosphate  (intracellular)
   Genes: G655_22755

Subsystem: Lipopolysaccharide biosynthesis